A KEGG organism pathway
Organism: Mycolicibacterium gilvum Spyr1 (Prokaryotes > Bacteria > Actinomycetota > Mycolicibacterium)
Derived from the reference map by orthology, which does not show that the pathway is active here.

Reactions
1D-myo-Inositol 3-phosphate => myo-Inositol. 1D-myo-Inositol 3-phosphate + H2O <=> myo-Inositol + Orthophosphate (R01187, EC 3.1.3.25). Catalysed by myo-inositol-1(or 4)-monophosphatase: Mspyr1_32820, Mspyr1_29510.
Inositol 1-phosphate => myo-Inositol. Inositol 1-phosphate + H2O <=> myo-Inositol + Orthophosphate (R01185, EC 3.1.3.25). Catalysed by myo-inositol-1(or 4)-monophosphatase: Mspyr1_32820, Mspyr1_29510.
myo-Inositol <=> 2,4,6/3,5-Pentahydroxycyclohexanone. myo-Inositol + NAD+ <=> 2,4,6/3,5-Pentahydroxycyclohexanone + NADH + H+ (R01183, EC 1.1.1.18). Catalysed by myo-inositol 2-dehydrogenase / D-chiro-inositol 1-dehydrogenase: Mspyr1_20330, Mspyr1_20480.
2,4,6/3,5-Pentahydroxycyclohexanone <=> 3D-3,5/4-Trihydroxycyclohexane-1,2-dione. 2,4,6/3,5-Pentahydroxycyclohexanone <=> 3D-3,5/4-Trihydroxycyclohexane-1,2-dione + H2O (R02782, EC 4.2.1.44). Catalysed by inosose dehydratase: Mspyr1_20470.
3D-3,5/4-Trihydroxycyclohexane-1,2-dione => 5-Deoxy-D-glucuronate. 3D-3,5/4-Trihydroxycyclohexane-1,2-dione + H2O <=> 5-Deoxy-D-glucuronate (R08603, EC 3.7.1.22). Catalysed by 3D-(3,5/4)-trihydroxycyclohexane-1,2-dione acylhydrolase (decyclizing): Mspyr1_20340.
5-Deoxy-D-glucuronate <=> 2-Deoxy-5-keto-D-gluconic acid (R08503, EC 5.3.1.30). Catalysed by 5-deoxy-glucuronate isomerase: Mspyr1_20350.
2-Deoxy-5-keto-D-gluconic acid => 2-Deoxy-5-keto-D-gluconic acid 6-phosphate. 2-Deoxy-5-keto-D-gluconic acid + ATP <=> 2-Deoxy-5-keto-D-gluconic acid 6-phosphate + ADP (R05661, EC 2.7.1.92). Catalysed by 5-dehydro-2-deoxygluconokinase: Mspyr1_20370.
3-Oxopropanoate => Acetyl-CoA. 3-Oxopropanoate + CoA + NAD+ <=> Acetyl-CoA + CO2 + NADH + H+ (R00705, EC 1.2.1.18, 1.2.1.27). Catalysed by malonate-semialdehyde dehydrogenase (acetylating) / methylmalonate-semialdehyde dehydrogenase: Mspyr1_44280, Mspyr1_03990.
3-Oxopropanoate => Acetyl-CoA. 3-Oxopropanoate + CoA + NADP+ <=> Acetyl-CoA + CO2 + NADPH + H+ (R00706, EC 1.2.1.18). Catalysed by malonate-semialdehyde dehydrogenase (acetylating) / methylmalonate-semialdehyde dehydrogenase: Mspyr1_44280, Mspyr1_03990.
Glycerone phosphate => D-Glyceraldehyde 3-phosphate. D-Glyceraldehyde 3-phosphate <=> Glycerone phosphate (R01015, EC 5.3.1.1). Catalysed by triosephosphate isomerase (TIM): Mspyr1_30500.
myo-Inositol 4-phosphate => myo-Inositol. myo-Inositol 4-phosphate + H2O <=> myo-Inositol + Orthophosphate (R01186, EC 3.1.3.25). Catalysed by myo-inositol-1(or 4)-monophosphatase: Mspyr1_32820, Mspyr1_29510.
D-Glucose 6-phosphate <=> 1D-myo-Inositol 3-phosphate (R07324, EC 5.5.1.4). Catalysed by myo-inositol-1-phosphate synthase: Mspyr1_53070.
1D-chiro-Inositol <=> 1-Keto-D-chiro-inositol. 1D-chiro-Inositol + NAD+ <=> 1-Keto-D-chiro-inositol + NADH + H+ (R09951, EC 1.1.1.369). Catalysed by myo-inositol 2-dehydrogenase / D-chiro-inositol 1-dehydrogenase: Mspyr1_20330, Mspyr1_20480.

The pathway described above: Inositol phosphate metabolism - Mycolicibacterium gilvum Spyr1
KEGG pathway msp00562
Class: Metabolism > Carbohydrate metabolism
